Pathway: Sulfur cycle - Providencia hangzhouensis
KEGG pathway phag01320
Organism: Providencia hangzhouensis (Prokaryotes > Bacteria > Enterobacteria > Providencia)
Projected from a reference pathway through KEGG orthologs, so not all of it need apply to this organism.
Class: Pathway map

Assimilatory sulfate reduction, sulfate => H2S (module M00176, complete in this genome)
Step 1: Sulfate => Adenylyl sulfate. ATP + Sulfate <=> Diphosphate + Adenylyl sulfate (R00529, EC 2.7.7.4). Catalysed by sulfate adenylyltransferase subunit 1: cysN (PZ638_04675); sulfate adenylyltransferase subunit 2: cysD (PZ638_04670).
Step 2: Adenylyl sulfate => 3'-Phosphoadenylyl sulfate. ATP + Adenylyl sulfate <=> ADP + 3'-Phosphoadenylyl sulfate (R00509, EC 2.7.1.25). Catalysed by adenylylsulfate kinase: cysC (PZ638_04680).
Step 3: 3'-Phosphoadenylyl sulfate => Sulfite. Thioredoxin + 3'-Phosphoadenylyl sulfate <=> Thioredoxin disulfide + Sulfite + Adenosine 3',5'-bisphosphate (R02021, EC 1.8.4.8). Catalysed by phosphoadenosine phosphosulfate reductase: cysH (PZ638_04660).
Step 4: Sulfite => Hydrogen sulfide. Hydrogen sulfide + 3 NADP+ + 3 H2O <=> Sulfite + 3 NADPH + 3 H+ (R00858, EC 1.8.1.2). Catalysed by sulfite reductase (NADPH) flavoprotein alpha-component: cysJ (PZ638_04650); sulfite reductase (NADPH) hemoprotein beta-component: cysI (PZ638_04655).

Further reactions
Hydrogen sulfide => L-Cysteine. O-Acetyl-L-serine + Hydrogen sulfide <=> L-Cysteine + Acetate (R00897, EC 2.5.1.47). Catalysed by cysteine synthase: cysK (PZ638_07705).
Links Tetrathionate and Thiosulfate. Tetrathionate + 2 e- <=> 2 Thiosulfate (R10150). Catalysed by tetrathionate reductase subunit A: ttrA (PZ638_13570); tetrathionate reductase subunit B: ttrB (PZ638_13580); tetrathionate reductase subunit C: ttrC (PZ638_13575).

Modules complete in this genome
Cysteine biosynthesis, serine => cysteine (M00021)
Assimilatory sulfate reduction, sulfate => H2S (M00176)
